One subsystem of 1321940.5 (emmamglass/PATHGENN), a genome-scale metabolic model of Helicobacter pylori UM066: 3 reactions and 1 gene.
The model file names no subsystems; reactions are grouped by the subsystem or pathway that their identifiers have in BiGG, VMH, KEGG or MetaCyc, so a group may be only a fragment of its pathway.

reaction | equation | compartment | EC | gene rule | PMID
(-)-Limonene,NADPH:oxygen oxidoreductase (6-hydroxylating) | Limonene + NADPH + O2 + H+ -> (-)-trans-Carveol + H2O + NADP | cytosol | 1.14.13.48 | ag:AAC25032 | -
Carveol Dehydrogenase | NADP + (-)-trans-Carveol <-> Carvol + NADPH + H+ | cytosol | 1.1.1.243 | ag:AAC25032 | -
(-)-Limonene,NADPH:oxygen oxidoreductase (7-hydroxylating) | NADPH + O2 + H+ + Limonene -> Perillyl alcohol + H2O + NADP | cytosol | 1.14.13.49 | ag:AAC25032 | -

Subsystem: Monoterpenoid biosynthesis